One subsystem of AGORA2 Enterococcus faecalis ATCC 6055, a genome-scale metabolic model of Enterococcus faecalis ATCC 6055, version 2.01: 6 reactions and 6 genes.

1. L-Glutamate 5-Semialdehyde Dehydratase (Spontaneous)
   L-Glutamate 5-semialdehyde -> 1-Pyrroline-5-carboxylate + H2O + H+  (cytosol)
   Rhea 28237; KEGG R03314; MetaNetX MNXR99897

2. Glycine Amidinotransferase, Cytosolic, EC 2.1.4.1
   L-arginine + Glycine <-> guanidinoacetic acid + Ornithine  (cytosol)
   Genes: WOU_RS04015
   MetaNetX MNXR100312

3. ornithine carbamoyltransferase, EC 2.1.3.3
   Carbamoyl phosphate + Ornithine <-> L-citrulline + H+ + phosphate  (cytosol)
   Genes: 1169311.3.151_21.peg or 1169311.3.2115_21.peg
   MetaNetX MNXR51003

4. L Citrulline N5 carbamoyldihydrolase
   L-citrulline + H2O + 2 H+ -> CO2 + Ammonium + Ornithine  (cytosol)
   Genes: WP_002367364.1

5. Ornithine Decarboxylase, EC 4.1.1.17
   H+ + Ornithine -> CO2 + Putrescine  (cytosol)
   Genes: WP_025191352.1 or WOU_RS11225
   Rhea 22967; KEGG R00670; MetaNetX MNXR102209

6. Spermidine Synthase, EC 2.5.1.16
   S-Adenosylmethioninamine + Putrescine -> 5-Methylthioadenosine + H+ + Spermidine  (cytosol)
   KEGG R01920; MetaNetX MNXR95860

Subsystem: Urea cycle